Peptide metabolism in Enterococcus faecalis B3031
Subsystem of AGORA2 Enterococcus faecalis B3031, a genome-scale metabolic model of Enterococcus faecalis B3031, version 2.01. It holds 18 reactions and 2 genes.

1. Hydrolysis of L-alanyl-L-aspartate (ALAASP1c), EC 3.4.11.23
   L-alanyl-L-aspartate + H2O ⇌ L-alanine + L-aspartate  (cytosol)
   Genes: SA7_RS14635 or SA7_RS08675

2. Hydrolysis of L-alanyl-L-glutamine (ALAGLN1c), EC 3.4.11.23
   L-alanyl-L-glutamine + H2O ⇌ L-alanine + L-glutamine  (cytosol)
   Genes: SA7_RS14635 or SA7_RS08675

3. Hydrolysis of L-alanyl-L-glutamate (ALAGLU1c), EC 3.4.11.23
   L-alanyl-L-glutamate + H2O ⇌ L-alanine + L-glutamate  (cytosol)
   Genes: SA7_RS14635 or SA7_RS08675

4. Hydrolysis of L-alanylglycine (ALAGLY1c), EC 3.4.11.23
   L-alanylglycine + H2O ⇌ L-alanine + Glycine  (cytosol)
   Genes: SA7_RS14635 or SA7_RS08675

5. Hydrolysis of L-alanyl-L-histidine (ALAHIS1c), EC 3.4.11.23
   L-alanyl-L-histidine + H2O ⇌ L-alanine + L-histidine  (cytosol)
   Genes: SA7_RS14635 or SA7_RS08675

6. Hydrolysis of L-alanyl-L-leucine (ALALEU1c), EC 3.4.11.23
   L-alanyl-L-leucine + H2O ⇌ L-alanine + L-leucine  (cytosol)
   Genes: SA7_RS14635 or SA7_RS08675

7. Hydrolysis of L-alanyl-L-threonine (ALATHR1c), EC 3.4.11.23
   L-alanyl-L-threonine + H2O ⇌ L-alanine + L-threonine  (cytosol)
   Genes: SA7_RS14635 or SA7_RS08675

8. Hydrolysis of L-methionyl-L-alanine (METALA1c), EC 3.4.11.23
   H2O + L-methionyl-L-alanine ⇌ L-alanine + L-methionine  (cytosol)
   Genes: SA7_RS14635 or SA7_RS08675

9. Hydrolysis of Glycyl-L-methionine (GLYMET1c), EC 3.4.11.23
   Glycyl-L-methionine + H2O ⇌ Glycine + L-methionine  (cytosol)
   Genes: SA7_RS14635 or SA7_RS08675

10. Hydrolysis of Glycyl-L-asparagine (GLYASN1c), EC 3.4.11.23
   Glycyl-L-asparagine + H2O ⇌ L-asparagine + Glycine  (cytosol)
   Genes: SA7_RS14635 or SA7_RS08675

11. Hydrolysis of Glycyl-L-aspartate (GLYASP1c), EC 3.4.11.23
   Glycyl-L-aspartate + H2O ⇌ L-aspartate + Glycine  (cytosol)
   Genes: SA7_RS14635 or SA7_RS08675

12. Hydrolysis of Glycyl-L-glutamine (GLYGLN1c), EC 3.4.11.23
   Glycyl-L-glutamine + H2O ⇌ L-glutamine + Glycine  (cytosol)
   Genes: SA7_RS14635 or SA7_RS08675

13. Hydrolysis of Glycyl-L-glutamate (GLYGLU1c), EC 3.4.11.23
   Glycyl-L-glutamate + H2O ⇌ L-glutamate + Glycine  (cytosol)
   Genes: SA7_RS14635 or SA7_RS08675

14. Hydrolysis of Glycylleucine (GLYLEUHYDROc), EC 3.4.11.2
   Glycylleucine + H2O ⇌ Glycine + L-leucine  (cytosol)
   Genes: SA7_RS14635 or SA7_RS08675

15. Hydrolysis of Glycylphenylalanine (GLYPHEHYc), EC 3.4.11.2
   Glycylphenylalanine + H2O ⇌ Glycine + L-phenylalanine  (cytosol)
   Genes: SA7_RS14635 or SA7_RS08675

16. Hydrolysis of Prolylglycine (GLYPROPRO1c), EC 3.4.13.18
   Glycylproline + H2O ⇌ Glycine + L-proline  (cytosol)
   Genes: SA7_RS14635 or SA7_RS08675

17. Hydrolysis of Glycyl-L-tyrosine (GLYTYR1c), EC 3.4.11.23
   Glycyl-L-tyrosine + H2O ⇌ Glycine + L-tyrosine  (cytosol)
   Genes: SA7_RS14635 or SA7_RS08675

18. Gly-Cys aminopeptidase (AMPTASEGC)
   Gly-Cys + H2O → L-cysteine + Glycine  (cytosol)
   Genes: SA7_RS14635 or SA7_RS08675